AGORA2 Lactobacillus brevis subsp gravesensis ATCC 27305: NAD metabolism
Organism: Lactobacillus brevis subsp gravesensis ATCC 27305
13 reactions and 13 genes.
Reactions are grouped by the subsystem they have in other AGORA2 strains.

- L-aspartate + Water + O2 → Hydrogen peroxide + Ammonium + Oxaloacetate in the cytoplasm. L-aspartate oxidase (EC 1.4.3.16), encoded by 525310.3.peg.519. MetaNetX MNXR81763.
- L-aspartate + O2 → Hydrogen peroxide + proton + Iminoaspartate in the cytoplasm. L-aspartate oxidase (EC 1.4.3.16), encoded by 525310.3.519.peg. MetaNetX MNXR81767.
- Dihydroxyacetone phosphate + Iminoaspartate → 2 Water + hydrogenphosphate + quinolinate(2-) in the cytoplasm. quinolinate synthase (EC 4.1.99.-), encoded by 525310.3.518.peg. MetaNetX MNXR84092.
- 2 proton + 5-Phospho-alpha-D-ribose 1-diphosphate + quinolinate(2-) → Carbon dioxide + Nicotinate D-ribonucleotide + Diphosphate in the cytoplasm. Nicotinate-Nucleotide Diphosphorylase (Carboxylating) (EC 2.4.2.19), encoded by 525310.3.1952.peg. Rhea 12736; KEGG R03348; MetaNetX MNXR101980.
- ATP + proton + Nicotinate D-ribonucleotide → Deamino-NAD+ + Diphosphate in the cytoplasm. Nicotinate-Nucleotide Adenylyltransferase (EC 2.7.7.1, 2.7.7.18), encoded by 525310.3.2402.peg. Rhea 22863; KEGG R03005; MetaNetX MNXR101978.
- ATP + Deamino-NAD+ + Ammonium → AMP + proton + Nicotinamide adenine dinucleotide + Diphosphate in the cytoplasm. NAD synthase (nh3) (EC 6.3.1.5, 6.3.5.1), encoded by 525310.3.2615.peg. Rhea 21191; KEGG R00189; MetaNetX MNXR101897.
- L-aspartate + FMN → Reduced FMN + proton + Iminoaspartate in the cytoplasm. L-aspartate oxidase (EC 1.4.3.16), encoded by 525310.3.peg.519.
- ATP + Nicotinamide adenine dinucleotide → ADP + proton + Nicotinamide adenine dinucleotide phosphate in the cytoplasm. NAD Kinase (EC 2.7.1.23), encoded by 525310.3.peg.2739. Rhea 18632; KEGG R00104; MetaNetX MNXR101882.
- dTTP + Nicotinamide adenine dinucleotide → dTDP + proton + Nicotinamide adenine dinucleotide phosphate in the cytoplasm. NAD kinase (dTTP) (EC 2.7.1.23), encoded by 525310.3.peg.2739. MetaNetX MNXR94325.
- hydrogenphosphate + N-Ribosylnicotinamide ⇌ proton + Nicotinamide + alpha-D-Ribose 1-phosphate in the cytoplasm. Purine-Nucleoside Phosphorylase (EC 2.4.2.-, 2.4.2.1), encoded by 525310.3.peg.1849. KEGG R02294; MetaNetX MNXR103048.
- Water + Nicotinamide → Nicotinate + Ammonium in the cytoplasm. nicotinamidase (EC 3.5.1.19), encoded by 525310.3.peg.2474. MetaNetX MNXR83458.
- proton + Nicotinate + 5-Phospho-alpha-D-ribose 1-diphosphate → Nicotinate D-ribonucleotide + Diphosphate in the cytoplasm. NAPRTase (EC 2.4.2.11), encoded by 525310.3.peg.2616 or 525310.3.peg.842. MetaNetX MNXR101910.
- proton + Nicotinate + alpha-D-Ribose 1-phosphate → Nicotinate D-ribonucleoside + hydrogenphosphate in the cytoplasm. Nucleotide Phosphatase (EC 2.4.2.1), encoded by 525310.3.peg.1854 and 525310.3.peg.1858. KEGG R02295; MetaNetX MNXR102011.